A KEGG organism pathway
Organism: Acyrthosiphon pisum (pea aphid) (Eukaryotes > Animals > Insects > other Insecta)
Projected from a reference pathway through KEGG orthologs, so not all of it need apply to this organism.

Reaction sequence 1
Step 1: Acetyl-[acyl-carrier protein] + Malonyl-[acyl-carrier protein] => Acetoacetyl-[acp]. Acetyl-[acyl-carrier protein] + Malonyl-[acyl-carrier protein] <=> Acetoacetyl-[acp] + CO2 + Acyl-carrier protein (R04355, EC 2.3.1.179, 2.3.1.85). Catalysed by fatty acid synthase, animal type: 100158855, 100158857, 100159146, 100160920, 100162692, 100163154, 100164777, FASN3 (100166426), 100166618, 100167255, 100570193, 103308252, 115033631; 3-oxoacyl-[acyl-carrier-protein] synthase II: 100569234.
Step 2: Acetoacetyl-[acp] => (3R)-3-Hydroxybutanoyl-[acyl-carrier protein]. (3R)-3-Hydroxybutanoyl-[acyl-carrier protein] + NADP+ <=> Acetoacetyl-[acp] + NADPH + H+ (R04533, EC 2.3.1.85). Catalysed by fatty acid synthase, animal type: 100158855, 100158857, 100159146, 100160920, 100162692, 100163154, 100164777, FASN3, 100166618, 100167255, 100570193, 103308252, 115033631.
Step 3: (3R)-3-Hydroxybutanoyl-[acyl-carrier protein] => But-2-enoyl-[acyl-carrier protein]. (3R)-3-Hydroxybutanoyl-[acyl-carrier protein] <=> But-2-enoyl-[acyl-carrier protein] + H2O (R04428, EC 2.3.1.85, 4.2.1.-). Catalysed by fatty acid synthase, animal type: 100158855, 100158857, 100159146, 100160920, 100162692, 100163154, 100164777, FASN3, 100166618, 100167255, 100570193, 103308252, 115033631; 3-hydroxyacyl-thioester dehydratase, animal type: 115034289.
Step 4: But-2-enoyl-[acyl-carrier protein] => Butyryl-[acp]. Butyryl-[acp] + NADP+ <=> But-2-enoyl-[acyl-carrier protein] + NADPH + H+ (R04430, EC 2.3.1.85, 1.3.1.-). Catalysed by fatty acid synthase, animal type: 100158855, 100158857, 100159146, 100160920, 100162692, 100163154, 100164777, FASN3, 100166618, 100167255, 100570193, 103308252, 115033631; mitochondrial enoyl-[acyl-carrier protein] reductase / trans-2-enoyl-CoA reductase: 100159788.
Step 5: Butyryl-[acp] + Malonyl-[acyl-carrier protein] => 3-Oxohexanoyl-[acp]. Butyryl-[acp] + Malonyl-[acyl-carrier protein] <=> 3-Oxohexanoyl-[acp] + CO2 + Acyl-carrier protein (R04952, EC 2.3.1.179, 2.3.1.85). Catalysed by fatty acid synthase, animal type: 100158855, 100158857, 100159146, 100160920, 100162692, 100163154, 100164777, FASN3, 100166618, 100167255, 100570193, 103308252, 115033631; 3-oxoacyl-[acyl-carrier-protein] synthase II: 100569234.
Step 6: 3-Oxohexanoyl-[acp] => (3R)-3-Hydroxyhexanoyl-[acyl-carrier protein]. (3R)-3-Hydroxyhexanoyl-[acyl-carrier protein] + NADP+ <=> 3-Oxohexanoyl-[acp] + NADPH + H+ (R04953, EC 2.3.1.85). Catalysed by fatty acid synthase, animal type: 100158855, 100158857, 100159146, 100160920, 100162692, 100163154, 100164777, FASN3, 100166618, 100167255, 100570193, 103308252, 115033631.
Step 7: (3R)-3-Hydroxyhexanoyl-[acyl-carrier protein] => trans-Hex-2-enoyl-[acp]. (3R)-3-Hydroxyhexanoyl-[acyl-carrier protein] <=> trans-Hex-2-enoyl-[acp] + H2O (R04954, EC 2.3.1.85, 4.2.1.-). Catalysed by fatty acid synthase, animal type: 100158855, 100158857, 100159146, 100160920, 100162692, 100163154, 100164777, FASN3, 100166618, 100167255, 100570193, 103308252, 115033631; 3-hydroxyacyl-thioester dehydratase, animal type: 115034289.
Step 8: trans-Hex-2-enoyl-[acp] => Hexanoyl-[acp]. Hexanoyl-[acp] + NADP+ <=> trans-Hex-2-enoyl-[acp] + NADPH + H+ (R04956, EC 2.3.1.85, 1.3.1.-). Catalysed by fatty acid synthase, animal type: 100158855, 100158857, 100159146, 100160920, 100162692, 100163154, 100164777, FASN3, 100166618, 100167255, 100570193, 103308252, 115033631; mitochondrial enoyl-[acyl-carrier protein] reductase / trans-2-enoyl-CoA reductase: 100159788.
Step 9: Hexanoyl-[acp] + Malonyl-[acyl-carrier protein] => 3-Oxooctanoyl-[acp]. Hexanoyl-[acp] + Malonyl-[acyl-carrier protein] <=> 3-Oxooctanoyl-[acp] + CO2 + Acyl-carrier protein (R04957, EC 2.3.1.179, 2.3.1.85). Catalysed by fatty acid synthase, animal type: 100158855, 100158857, 100159146, 100160920, 100162692, 100163154, 100164777, FASN3, 100166618, 100167255, 100570193, 103308252, 115033631; 3-oxoacyl-[acyl-carrier-protein] synthase II: 100569234.
Step 10: 3-Oxooctanoyl-[acp] => (3R)-3-Hydroxyoctanoyl-[acyl-carrier protein]. (3R)-3-Hydroxyoctanoyl-[acyl-carrier protein] + NADP+ <=> 3-Oxooctanoyl-[acp] + NADPH + H+ (R04536, EC 2.3.1.85). Catalysed by fatty acid synthase, animal type: 100158855, 100158857, 100159146, 100160920, 100162692, 100163154, 100164777, FASN3, 100166618, 100167255, 100570193, 103308252, 115033631.
Step 11: (3R)-3-Hydroxyoctanoyl-[acyl-carrier protein] => trans-Oct-2-enoyl-[acp]. (3R)-3-Hydroxyoctanoyl-[acyl-carrier protein] <=> trans-Oct-2-enoyl-[acp] + H2O (R04537, EC 2.3.1.85, 4.2.1.-). Catalysed by fatty acid synthase, animal type: 100158855, 100158857, 100159146, 100160920, 100162692, 100163154, 100164777, FASN3, 100166618, 100167255, 100570193, 103308252, 115033631; 3-hydroxyacyl-thioester dehydratase, animal type: 115034289.
Step 12: trans-Oct-2-enoyl-[acp] => Octanoyl-[acp]. Octanoyl-[acp] + NADP+ <=> trans-Oct-2-enoyl-[acp] + NADPH + H+ (R04959, EC 2.3.1.85, 1.3.1.-). Catalysed by fatty acid synthase, animal type: 100158855, 100158857, 100159146, 100160920, 100162692, 100163154, 100164777, FASN3, 100166618, 100167255, 100570193, 103308252, 115033631; mitochondrial enoyl-[acyl-carrier protein] reductase / trans-2-enoyl-CoA reductase: 100159788.
Step 13: Octanoyl-[acp] + Malonyl-[acyl-carrier protein] => 3-Oxodecanoyl-[acp]. Octanoyl-[acp] + Malonyl-[acyl-carrier protein] <=> 3-Oxodecanoyl-[acp] + CO2 + Acyl-carrier protein (R04960, EC 2.3.1.179, 2.3.1.85). Catalysed by fatty acid synthase, animal type: 100158855, 100158857, 100159146, 100160920, 100162692, 100163154, 100164777, FASN3, 100166618, 100167255, 100570193, 103308252, 115033631; 3-oxoacyl-[acyl-carrier-protein] synthase II: 100569234.
Step 14: 3-Oxodecanoyl-[acp] => (3R)-3-Hydroxydecanoyl-[acyl-carrier protein]. (3R)-3-Hydroxydecanoyl-[acyl-carrier protein] + NADP+ <=> 3-Oxodecanoyl-[acp] + NADPH (R04534, EC 2.3.1.85). Catalysed by fatty acid synthase, animal type: 100158855, 100158857, 100159146, 100160920, 100162692, 100163154, 100164777, FASN3, 100166618, 100167255, 100570193, 103308252, 115033631.
Step 15: (3R)-3-Hydroxydecanoyl-[acyl-carrier protein] => trans-Dec-2-enoyl-[acp]. (3R)-3-Hydroxydecanoyl-[acyl-carrier protein] <=> trans-Dec-2-enoyl-[acp] + H2O (R04535, EC 2.3.1.85, 4.2.1.-). Catalysed by fatty acid synthase, animal type: 100158855, 100158857, 100159146, 100160920, 100162692, 100163154, 100164777, FASN3, 100166618, 100167255, 100570193, 103308252, 115033631; 3-hydroxyacyl-thioester dehydratase, animal type: 115034289.
Step 16: trans-Dec-2-enoyl-[acp] => Decanoyl-[acp]. Decanoyl-[acp] + NADP+ <=> trans-Dec-2-enoyl-[acp] + NADPH + H+ (R04962, EC 2.3.1.85, 1.3.1.-). Catalysed by fatty acid synthase, animal type: 100158855, 100158857, 100159146, 100160920, 100162692, 100163154, 100164777, FASN3, 100166618, 100167255, 100570193, 103308252, 115033631; mitochondrial enoyl-[acyl-carrier protein] reductase / trans-2-enoyl-CoA reductase: 100159788.
Step 17: Decanoyl-[acp] + Malonyl-[acyl-carrier protein] => 3-Oxododecanoyl-[acp]. Decanoyl-[acp] + Malonyl-[acyl-carrier protein] <=> 3-Oxododecanoyl-[acp] + CO2 + Acyl-carrier protein (R04963, EC 2.3.1.179, 2.3.1.85). Catalysed by fatty acid synthase, animal type: 100158855, 100158857, 100159146, 100160920, 100162692, 100163154, 100164777, FASN3, 100166618, 100167255, 100570193, 103308252, 115033631; 3-oxoacyl-[acyl-carrier-protein] synthase II: 100569234.
Step 18: 3-Oxododecanoyl-[acp] => (3R)-3-Hydroxydodecanoyl-[acyl-carrier protein]. (3R)-3-Hydroxydodecanoyl-[acyl-carrier protein] + NADP+ <=> 3-Oxododecanoyl-[acp] + NADPH + H+ (R04964, EC 2.3.1.85). Catalysed by fatty acid synthase, animal type: 100158855, 100158857, 100159146, 100160920, 100162692, 100163154, 100164777, FASN3, 100166618, 100167255, 100570193, 103308252, 115033631.
Step 19: (3R)-3-Hydroxydodecanoyl-[acyl-carrier protein] => trans-Dodec-2-enoyl-[acp]. (3R)-3-Hydroxydodecanoyl-[acyl-carrier protein] <=> trans-Dodec-2-enoyl-[acp] + H2O (R04965, EC 2.3.1.85, 4.2.1.-). Catalysed by fatty acid synthase, animal type: 100158855, 100158857, 100159146, 100160920, 100162692, 100163154, 100164777, FASN3, 100166618, 100167255, 100570193, 103308252, 115033631; 3-hydroxyacyl-thioester dehydratase, animal type: 115034289.
Step 20: trans-Dodec-2-enoyl-[acp] => Dodecanoyl-[acyl-carrier protein]. Dodecanoyl-[acyl-carrier protein] + NADP+ <=> trans-Dodec-2-enoyl-[acp] + NADPH + H+ (R04725, EC 2.3.1.85, 1.3.1.-). Catalysed by fatty acid synthase, animal type: 100158855, 100158857, 100159146, 100160920, 100162692, 100163154, 100164777, FASN3, 100166618, 100167255, 100570193, 103308252, 115033631; mitochondrial enoyl-[acyl-carrier protein] reductase / trans-2-enoyl-CoA reductase: 100159788.
Step 21: Dodecanoyl-[acyl-carrier protein] + Malonyl-[acyl-carrier protein] => 3-Oxotetradecanoyl-[acp]. Dodecanoyl-[acyl-carrier protein] + Malonyl-[acyl-carrier protein] <=> 3-Oxotetradecanoyl-[acp] + CO2 + Acyl-carrier protein (R04726, EC 2.3.1.179, 2.3.1.85). Catalysed by fatty acid synthase, animal type: 100158855, 100158857, 100159146, 100160920, 100162692, 100163154, 100164777, FASN3, 100166618, 100167255, 100570193, 103308252, 115033631; 3-oxoacyl-[acyl-carrier-protein] synthase II: 100569234.
Step 22: 3-Oxotetradecanoyl-[acp] => (3R)-3-Hydroxytetradecanoyl-[acyl-carrier protein]. (3R)-3-Hydroxytetradecanoyl-[acyl-carrier protein] + NADP+ <=> 3-Oxotetradecanoyl-[acp] + NADPH + H+ (R04566, EC 2.3.1.85). Catalysed by fatty acid synthase, animal type: 100158855, 100158857, 100159146, 100160920, 100162692, 100163154, 100164777, FASN3, 100166618, 100167255, 100570193, 103308252, 115033631.
Step 23: (3R)-3-Hydroxytetradecanoyl-[acyl-carrier protein] => trans-Tetradec-2-enoyl-[acp]. (3R)-3-Hydroxytetradecanoyl-[acyl-carrier protein] <=> trans-Tetradec-2-enoyl-[acp] + H2O (R04568, EC 2.3.1.85, 4.2.1.-). Catalysed by fatty acid synthase, animal type: 100158855, 100158857, 100159146, 100160920, 100162692, 100163154, 100164777, FASN3, 100166618, 100167255, 100570193, 103308252, 115033631; 3-hydroxyacyl-thioester dehydratase, animal type: 115034289.
Step 24: trans-Tetradec-2-enoyl-[acp] => Tetradecanoyl-[acp]. Tetradecanoyl-[acp] + NADP+ <=> trans-Tetradec-2-enoyl-[acp] + NADPH + H+ (R04967, EC 2.3.1.85, 1.3.1.-). Catalysed by fatty acid synthase, animal type: 100158855, 100158857, 100159146, 100160920, 100162692, 100163154, 100164777, FASN3, 100166618, 100167255, 100570193, 103308252, 115033631; mitochondrial enoyl-[acyl-carrier protein] reductase / trans-2-enoyl-CoA reductase: 100159788.
Step 25: Tetradecanoyl-[acp] + Malonyl-[acyl-carrier protein] => 3-Oxohexadecanoyl-[acp]. Tetradecanoyl-[acp] + Malonyl-[acyl-carrier protein] <=> 3-Oxohexadecanoyl-[acp] + CO2 + Acyl-carrier protein (R04968, EC 2.3.1.179, 2.3.1.85). Catalysed by fatty acid synthase, animal type: 100158855, 100158857, 100159146, 100160920, 100162692, 100163154, 100164777, FASN3, 100166618, 100167255, 100570193, 103308252, 115033631; 3-oxoacyl-[acyl-carrier-protein] synthase II: 100569234.
Step 26: 3-Oxohexadecanoyl-[acp] => (3R)-3-Hydroxypalmitoyl-[acyl-carrier protein]. (3R)-3-Hydroxypalmitoyl-[acyl-carrier protein] + NADP+ <=> 3-Oxohexadecanoyl-[acp] + NADPH + H+ (R04543, EC 2.3.1.85). Catalysed by fatty acid synthase, animal type: 100158855, 100158857, 100159146, 100160920, 100162692, 100163154, 100164777, FASN3, 100166618, 100167255, 100570193, 103308252, 115033631.
Step 27: (3R)-3-Hydroxypalmitoyl-[acyl-carrier protein] => trans-Hexadec-2-enoyl-[acp]. (3R)-3-Hydroxypalmitoyl-[acyl-carrier protein] <=> trans-Hexadec-2-enoyl-[acp] + H2O (R04544, EC 2.3.1.85, 4.2.1.-). Catalysed by fatty acid synthase, animal type: 100158855, 100158857, 100159146, 100160920, 100162692, 100163154, 100164777, FASN3, 100166618, 100167255, 100570193, 103308252, 115033631; 3-hydroxyacyl-thioester dehydratase, animal type: 115034289.
Step 28: trans-Hexadec-2-enoyl-[acp] => Hexadecanoyl-[acp]. Hexadecanoyl-[acp] + NADP+ <=> trans-Hexadec-2-enoyl-[acp] + NADPH + H+ (R04970, EC 2.3.1.85, 1.3.1.-). Catalysed by fatty acid synthase, animal type: 100158855, 100158857, 100159146, 100160920, 100162692, 100163154, 100164777, FASN3, 100166618, 100167255, 100570193, 103308252, 115033631; mitochondrial enoyl-[acyl-carrier protein] reductase / trans-2-enoyl-CoA reductase: 100159788.

Reaction sequence 2
Step 1: Palmitoyl-CoA => trans-Hexadec-2-enoyl-CoA. Palmitoyl-CoA + FAD <=> trans-Hexadec-2-enoyl-CoA + FADH2 (R01279, EC 1.3.3.6, 1.3.8.7, 1.3.8.9). Catalysed by acyl-CoA oxidase: 100159207, 100163509, 100168090; acyl-CoA dehydrogenase: Mcad (100159764); very long chain acyl-CoA dehydrogenase: Acadvl (100162051).
Step 2: trans-Hexadec-2-enoyl-CoA <=> (S)-3-Hydroxyhexadecanoyl-CoA. (S)-3-Hydroxyhexadecanoyl-CoA <=> trans-Hexadec-2-enoyl-CoA + H2O (R04738, EC 4.2.1.17). Catalysed by enoyl-CoA hydratase: Echs1 (100159954); enoyl-CoA hydratase / long-chain 3-hydroxyacyl-CoA dehydrogenase: Mtpalpha (100165657).
Step 3: (S)-3-Hydroxyhexadecanoyl-CoA <=> 3-Oxopalmitoyl-CoA. (S)-3-Hydroxyhexadecanoyl-CoA + NAD+ <=> 3-Oxopalmitoyl-CoA + NADH + H+ (R04737, EC 1.1.1.211, 1.1.1.35). Catalysed by 3-hydroxyacyl-CoA dehydrogenase: Hadh (100169569); enoyl-CoA hydratase / long-chain 3-hydroxyacyl-CoA dehydrogenase: Mtpalpha.
Step 4: 3-Oxopalmitoyl-CoA <=> Tetradecanoyl-CoA + Acetyl-CoA. Tetradecanoyl-CoA + Acetyl-CoA <=> CoA + 3-Oxopalmitoyl-CoA (R03991, EC 2.3.1.16). Catalysed by acetyl-CoA acyltransferase 2: yip2 (100167180); acetyl-CoA acyltransferase: Mtpbeta (100167580).
Step 5: Tetradecanoyl-CoA => trans-Tetradec-2-enoyl-CoA. Tetradecanoyl-CoA + FAD <=> trans-Tetradec-2-enoyl-CoA + FADH2 (R03990, EC 1.3.3.6, 1.3.8.7, 1.3.8.9). Catalysed by acyl-CoA oxidase: 100159207, 100163509, 100168090; acyl-CoA dehydrogenase: Mcad; very long chain acyl-CoA dehydrogenase: Acadvl.
Step 6: trans-Tetradec-2-enoyl-CoA <=> (S)-3-Hydroxytetradecanoyl-CoA. (S)-3-Hydroxytetradecanoyl-CoA <=> trans-Tetradec-2-enoyl-CoA + H2O (R04740, EC 4.2.1.17). Catalysed by enoyl-CoA hydratase: Echs1; enoyl-CoA hydratase / long-chain 3-hydroxyacyl-CoA dehydrogenase: Mtpalpha.
Step 7: (S)-3-Hydroxytetradecanoyl-CoA <=> 3-Oxotetradecanoyl-CoA. (S)-3-Hydroxytetradecanoyl-CoA + NAD+ <=> 3-Oxotetradecanoyl-CoA + NADH (R04739, EC 1.1.1.211, 1.1.1.35). Catalysed by 3-hydroxyacyl-CoA dehydrogenase: Hadh; enoyl-CoA hydratase / long-chain 3-hydroxyacyl-CoA dehydrogenase: Mtpalpha.
Step 8: 3-Oxotetradecanoyl-CoA <=> Lauroyl-CoA + Acetyl-CoA. Lauroyl-CoA + Acetyl-CoA <=> CoA + 3-Oxotetradecanoyl-CoA (R03858, EC 2.3.1.16). Catalysed by acetyl-CoA acyltransferase 2: yip2; acetyl-CoA acyltransferase: Mtpbeta.
Step 9: Lauroyl-CoA => 2-trans-Dodecenoyl-CoA. Lauroyl-CoA + FAD <=> 2-trans-Dodecenoyl-CoA + FADH2 (R03857, EC 1.3.3.6, 1.3.8.7). Catalysed by acyl-CoA oxidase: 100159207, 100163509, 100168090; acyl-CoA dehydrogenase: Mcad.
Step 10: 2-trans-Dodecenoyl-CoA <=> (S)-3-Hydroxydodecanoyl-CoA. (S)-3-Hydroxydodecanoyl-CoA <=> 2-trans-Dodecenoyl-CoA + H2O (R04170, EC 4.2.1.17). Catalysed by enoyl-CoA hydratase: Echs1; enoyl-CoA hydratase / long-chain 3-hydroxyacyl-CoA dehydrogenase: Mtpalpha.
Step 11: (S)-3-Hydroxydodecanoyl-CoA <=> 3-Oxododecanoyl-CoA. (S)-3-Hydroxydodecanoyl-CoA + NAD+ <=> 3-Oxododecanoyl-CoA + NADH + H+ (R04741, EC 1.1.1.211, 1.1.1.35). Catalysed by 3-hydroxyacyl-CoA dehydrogenase: Hadh; enoyl-CoA hydratase / long-chain 3-hydroxyacyl-CoA dehydrogenase: Mtpalpha.
Step 12: 3-Oxododecanoyl-CoA <=> Decanoyl-CoA + Acetyl-CoA. Decanoyl-CoA + Acetyl-CoA <=> CoA + 3-Oxododecanoyl-CoA (R04742, EC 2.3.1.16). Catalysed by acetyl-CoA acyltransferase 2: yip2; acetyl-CoA acyltransferase: Mtpbeta.
Step 13: Decanoyl-CoA => trans-Dec-2-enoyl-CoA. Decanoyl-CoA + FAD <=> trans-Dec-2-enoyl-CoA + FADH2 (R04754, EC 1.3.3.6, 1.3.8.7). Catalysed by acyl-CoA oxidase: 100159207, 100163509, 100168090; acyl-CoA dehydrogenase: Mcad.
Step 14: trans-Dec-2-enoyl-CoA <=> (S)-Hydroxydecanoyl-CoA. (S)-Hydroxydecanoyl-CoA <=> trans-Dec-2-enoyl-CoA + H2O (R04744, EC 4.2.1.17). Catalysed by enoyl-CoA hydratase: Echs1; enoyl-CoA hydratase / long-chain 3-hydroxyacyl-CoA dehydrogenase: Mtpalpha.
Step 15: (S)-Hydroxydecanoyl-CoA <=> 3-Oxodecanoyl-CoA. (S)-Hydroxydecanoyl-CoA + NAD+ <=> 3-Oxodecanoyl-CoA + NADH + H+ (R04743, EC 1.1.1.211, 1.1.1.35). Catalysed by 3-hydroxyacyl-CoA dehydrogenase: Hadh; enoyl-CoA hydratase / long-chain 3-hydroxyacyl-CoA dehydrogenase: Mtpalpha.
Step 16: 3-Oxodecanoyl-CoA <=> Octanoyl-CoA + Acetyl-CoA. Octanoyl-CoA + Acetyl-CoA <=> CoA + 3-Oxodecanoyl-CoA (R03778, EC 2.3.1.16). Catalysed by acetyl-CoA acyltransferase 2: yip2; acetyl-CoA acyltransferase: Mtpbeta.
Step 17: Octanoyl-CoA => trans-Oct-2-enoyl-CoA. Octanoyl-CoA + FAD <=> trans-Oct-2-enoyl-CoA + FADH2 (R03777, EC 1.3.3.6, 1.3.8.7). Catalysed by acyl-CoA oxidase: 100159207, 100163509, 100168090; acyl-CoA dehydrogenase: Mcad.
Step 18: trans-Oct-2-enoyl-CoA <=> (S)-3-Hydroxyoctanoyl-CoA. (S)-3-Hydroxyoctanoyl-CoA <=> trans-Oct-2-enoyl-CoA + H2O (R04746, EC 4.2.1.17). Catalysed by enoyl-CoA hydratase: Echs1; enoyl-CoA hydratase / long-chain 3-hydroxyacyl-CoA dehydrogenase: Mtpalpha.
Step 19: (S)-3-Hydroxyoctanoyl-CoA <=> 3-Oxooctanoyl-CoA. (S)-3-Hydroxyoctanoyl-CoA + NAD+ <=> 3-Oxooctanoyl-CoA + NADH + H+ (R04745, EC 1.1.1.211, 1.1.1.35). Catalysed by 3-hydroxyacyl-CoA dehydrogenase: Hadh; enoyl-CoA hydratase / long-chain 3-hydroxyacyl-CoA dehydrogenase: Mtpalpha.
Step 20: 3-Oxooctanoyl-CoA <=> Hexanoyl-CoA + Acetyl-CoA. Hexanoyl-CoA + Acetyl-CoA <=> CoA + 3-Oxooctanoyl-CoA (R04747, EC 2.3.1.16). Catalysed by acetyl-CoA acyltransferase 2: yip2; acetyl-CoA acyltransferase: Mtpbeta.
Step 21: Hexanoyl-CoA => trans-Hex-2-enoyl-CoA. Hexanoyl-CoA + FAD <=> trans-Hex-2-enoyl-CoA + FADH2 (R04751, EC 1.3.3.6, 1.3.8.1, 1.3.8.5, 1.3.8.7). Catalysed by acyl-CoA oxidase: 100159207, 100163509, 100168090; butyryl-CoA dehydrogenase: 100166852, Arc42 (100168685); acyl-CoA dehydrogenase: Mcad; short-chain 2-methylacyl-CoA dehydrogenase: 100161123.
Step 22: trans-Hex-2-enoyl-CoA <=> (S)-Hydroxyhexanoyl-CoA. (S)-Hydroxyhexanoyl-CoA <=> trans-Hex-2-enoyl-CoA + H2O (R04749, EC 4.2.1.17). Catalysed by enoyl-CoA hydratase: Echs1; enoyl-CoA hydratase / long-chain 3-hydroxyacyl-CoA dehydrogenase: Mtpalpha.
Step 23: (S)-Hydroxyhexanoyl-CoA <=> 3-Oxohexanoyl-CoA. (S)-Hydroxyhexanoyl-CoA + NAD+ <=> 3-Oxohexanoyl-CoA + NADH + H+ (R04748, EC 1.1.1.211, 1.1.1.35). Catalysed by 3-hydroxyacyl-CoA dehydrogenase: Hadh; enoyl-CoA hydratase / long-chain 3-hydroxyacyl-CoA dehydrogenase: Mtpalpha.
Step 24: 3-Oxohexanoyl-CoA <=> Butanoyl-CoA + Acetyl-CoA. Acetyl-CoA + Butanoyl-CoA <=> CoA + 3-Oxohexanoyl-CoA (R01177, EC 2.3.1.16, 2.3.1.9). Catalysed by acetyl-CoA C-acetyltransferase: 100161259, Acat1 (100162752), 100162815, 100164451, 100165942; acetyl-CoA acyltransferase 2: yip2; acetyl-CoA acyltransferase: Mtpbeta.
Step 25: Butanoyl-CoA <=> Crotonoyl-CoA. Butanoyl-CoA + FAD <=> FADH2 + Crotonoyl-CoA (R01175, EC 1.3.3.6, 1.3.8.1, 1.3.8.7). Catalysed by acyl-CoA oxidase: 100159207, 100163509, 100168090; butyryl-CoA dehydrogenase: 100166852, Arc42; acyl-CoA dehydrogenase: Mcad; short-chain 2-methylacyl-CoA dehydrogenase: 100161123.
Step 26: Crotonoyl-CoA <=> (S)-3-Hydroxybutanoyl-CoA. (S)-3-Hydroxybutanoyl-CoA <=> Crotonoyl-CoA + H2O (R03026, EC 4.2.1.17). Catalysed by enoyl-CoA hydratase: Echs1; enoyl-CoA hydratase / long-chain 3-hydroxyacyl-CoA dehydrogenase: Mtpalpha.
Step 27: (S)-3-Hydroxybutanoyl-CoA <=> Acetoacetyl-CoA. (S)-3-Hydroxybutanoyl-CoA + NAD+ <=> Acetoacetyl-CoA + NADH + H+ (R01975, EC 1.1.1.35). Catalysed by 3-hydroxyacyl-CoA dehydrogenase: Hadh.
Step 28: Acetoacetyl-CoA <=> Acetyl-CoA. 2 Acetyl-CoA <=> CoA + Acetoacetyl-CoA (R00238, EC 2.3.1.16, 2.3.1.9). Catalysed by acetyl-CoA C-acetyltransferase: 100161259, Acat1, 100162815, 100164451, 100165942; acetyl-CoA acyltransferase 2: yip2; acetyl-CoA acyltransferase: Mtpbeta.

Reaction sequence 3
Step 1: Acyl-CoA + Acetyl-CoA => 3-Oxoacyl-CoA. Acyl-CoA + Acetyl-CoA <=> CoA + 3-Oxoacyl-CoA (R00391, EC 2.3.1.16). Catalysed by acetyl-CoA acyltransferase 2: yip2; acetyl-CoA acyltransferase: Mtpbeta.
Step 2: 3-Oxoacyl-CoA => (3S)-3-Hydroxyacyl-CoA. (3S)-3-Hydroxyacyl-CoA + NAD+ <=> 3-Oxoacyl-CoA + NADH + H+ (R01778, EC 1.1.1.211, 1.1.1.35). Catalysed by 3-hydroxyacyl-CoA dehydrogenase: Hadh; enoyl-CoA hydratase / long-chain 3-hydroxyacyl-CoA dehydrogenase: Mtpalpha.
Step 3: (3S)-3-Hydroxyacyl-CoA => trans-2,3-Dehydroacyl-CoA. (3S)-3-Hydroxyacyl-CoA <=> trans-2,3-Dehydroacyl-CoA + H2O (R02685, EC 4.2.1.17). Catalysed by enoyl-CoA hydratase: Echs1; enoyl-CoA hydratase / long-chain 3-hydroxyacyl-CoA dehydrogenase: Mtpalpha.
Step 4: trans-2,3-Dehydroacyl-CoA => Acyl-CoA. Acyl-CoA + NADP+ <=> trans-2,3-Dehydroacyl-CoA + NADPH + H+ (R07162, EC 1.3.1.38). Catalysed by mitochondrial enoyl-[acyl-carrier protein] reductase / trans-2-enoyl-CoA reductase: 100159788.
Step 5: From the substrate of step 1: Butanoyl-CoA + Acetyl-CoA <=> 3-Oxohexanoyl-CoA. Reaction R01177 (100161259, Acat1, 100162815, 100164451, 100165942, yip2, Mtpbeta), as in step 24 of reaction sequence 2.
Step 6: 3-Oxohexanoyl-CoA <=> (S)-Hydroxyhexanoyl-CoA. Reaction R04748 (Hadh, Mtpalpha), as in step 23 of reaction sequence 2.
Step 7: (S)-Hydroxyhexanoyl-CoA <=> trans-Hex-2-enoyl-CoA. Reaction R04749 (Echs1, Mtpalpha), as in step 22 of reaction sequence 2.
Step 8: trans-Hex-2-enoyl-CoA => Hexanoyl-CoA. trans-Hex-2-enoyl-CoA + NADPH + H+ <=> Hexanoyl-CoA + NADP+ (R06985, EC 1.3.1.38). Catalysed by mitochondrial enoyl-[acyl-carrier protein] reductase / trans-2-enoyl-CoA reductase: 100159788.
Step 9: Hexanoyl-CoA + Acetyl-CoA <=> 3-Oxooctanoyl-CoA. Reaction R04747 (yip2, Mtpbeta), as in step 20 of reaction sequence 2.
Step 10: 3-Oxooctanoyl-CoA <=> (S)-3-Hydroxyoctanoyl-CoA. Reaction R04745 (Hadh, Mtpalpha), as in step 19 of reaction sequence 2.
Step 11: (S)-3-Hydroxyoctanoyl-CoA <=> trans-Oct-2-enoyl-CoA. Reaction R04746 (Echs1, Mtpalpha), as in step 18 of reaction sequence 2.
Step 12: trans-Oct-2-enoyl-CoA => Octanoyl-CoA. Octanoyl-CoA + NADP+ <=> trans-Oct-2-enoyl-CoA + NADPH + H+ (R03776, EC 1.3.1.38). Catalysed by mitochondrial enoyl-[acyl-carrier protein] reductase / trans-2-enoyl-CoA reductase: 100159788.
Step 13: Octanoyl-CoA + Acetyl-CoA <=> 3-Oxodecanoyl-CoA. Reaction R03778 (yip2, Mtpbeta), as in step 16 of reaction sequence 2.
Step 14: 3-Oxodecanoyl-CoA <=> (S)-Hydroxydecanoyl-CoA. Reaction R04743 (Hadh, Mtpalpha), as in step 15 of reaction sequence 2.
Step 15: (S)-Hydroxydecanoyl-CoA <=> trans-Dec-2-enoyl-CoA. Reaction R04744 (Echs1, Mtpalpha), as in step 14 of reaction sequence 2.
Step 16: trans-Dec-2-enoyl-CoA => Decanoyl-CoA. Decanoyl-CoA + NADP+ <=> trans-Dec-2-enoyl-CoA + NADPH + H+ (R04753, EC 1.3.1.38). Catalysed by mitochondrial enoyl-[acyl-carrier protein] reductase / trans-2-enoyl-CoA reductase: 100159788.
Step 17: Decanoyl-CoA + Acetyl-CoA <=> 3-Oxododecanoyl-CoA. Reaction R04742 (yip2, Mtpbeta), as in step 12 of reaction sequence 2.
Step 18: 3-Oxododecanoyl-CoA <=> (S)-3-Hydroxydodecanoyl-CoA. Reaction R04741 (Hadh, Mtpalpha), as in step 11 of reaction sequence 2.
Step 19: (S)-3-Hydroxydodecanoyl-CoA <=> 2-trans-Dodecenoyl-CoA. Reaction R04170 (Echs1, Mtpalpha), as in step 10 of reaction sequence 2.
Step 20: 2-trans-Dodecenoyl-CoA => Lauroyl-CoA. Lauroyl-CoA + NADP+ <=> 2-trans-Dodecenoyl-CoA + NADPH + H+ (R03856, EC 1.3.1.38). Catalysed by mitochondrial enoyl-[acyl-carrier protein] reductase / trans-2-enoyl-CoA reductase: 100159788.
Step 21: Lauroyl-CoA + Acetyl-CoA <=> 3-Oxotetradecanoyl-CoA. Reaction R03858 (yip2, Mtpbeta), as in step 8 of reaction sequence 2.
Step 22: 3-Oxotetradecanoyl-CoA <=> (S)-3-Hydroxytetradecanoyl-CoA. Reaction R04739 (Hadh, Mtpalpha), as in step 7 of reaction sequence 2.
Step 23: (S)-3-Hydroxytetradecanoyl-CoA <=> trans-Tetradec-2-enoyl-CoA. Reaction R04740 (Echs1, Mtpalpha), as in step 6 of reaction sequence 2.
Step 24: trans-Tetradec-2-enoyl-CoA => Tetradecanoyl-CoA. Tetradecanoyl-CoA + NADP+ <=> trans-Tetradec-2-enoyl-CoA + NADPH + H+ (R03989, EC 1.3.1.38). Catalysed by mitochondrial enoyl-[acyl-carrier protein] reductase / trans-2-enoyl-CoA reductase: 100159788.
Step 25: Tetradecanoyl-CoA + Acetyl-CoA <=> 3-Oxopalmitoyl-CoA. Reaction R03991 (yip2, Mtpbeta), as in step 4 of reaction sequence 2.
Step 26: 3-Oxopalmitoyl-CoA <=> (S)-3-Hydroxyhexadecanoyl-CoA. Reaction R04737 (Hadh, Mtpalpha), as in step 3 of reaction sequence 2.
Step 27: (S)-3-Hydroxyhexadecanoyl-CoA <=> trans-Hexadec-2-enoyl-CoA. Reaction R04738 (Echs1, Mtpalpha), as in step 2 of reaction sequence 2.
Step 28: trans-Hexadec-2-enoyl-CoA => Palmitoyl-CoA. Palmitoyl-CoA + NADP+ <=> trans-Hexadec-2-enoyl-CoA + NADPH + H+ (R01278, EC 1.3.1.38). Catalysed by mitochondrial enoyl-[acyl-carrier protein] reductase / trans-2-enoyl-CoA reductase: 100159788.

Reaction sequence 4
Step 1: (6Z,9Z,12Z,15Z,18Z,21Z)-Tetracosahexaenoyl-CoA => (2E,6Z,9Z,12Z,15Z,18Z,21Z)-Tetracosaheptaenoyl-CoA. (6Z,9Z,12Z,15Z,18Z,21Z)-Tetracosahexaenoyl-CoA + Oxygen <=> (2E,6Z,9Z,12Z,15Z,18Z,21Z)-Tetracosaheptaenoyl-CoA + Hydrogen peroxide (R07934, EC 1.3.3.6). Catalysed by acyl-CoA oxidase: 100159207, 100163509, 100168090.
Step 2: (2E,6Z,9Z,12Z,15Z,18Z,21Z)-Tetracosaheptaenoyl-CoA => (3R,6Z,9Z,12Z,15Z,18Z,21Z)-3-Hydroxytetracosahexaenoyl-CoA. (3R,6Z,9Z,12Z,15Z,18Z,21Z)-3-Hydroxytetracosahexaenoyl-CoA <=> (2E,6Z,9Z,12Z,15Z,18Z,21Z)-Tetracosaheptaenoyl-CoA + H2O (R07935, EC 4.2.1.119). Catalysed by (3R)-3-hydroxyacyl-CoA dehydrogenase / 3a,7a,12a-trihydroxy-5b-cholest-24-enoyl-CoA hydratase / enoyl-CoA hydratase 2: Mfe2 (100167575).
Step 3: (3R,6Z,9Z,12Z,15Z,18Z,21Z)-3-Hydroxytetracosahexaenoyl-CoA => (6Z,9Z,12Z,15Z,18Z,21Z)-3-Oxotetracosahexaenoyl-CoA. (3R,6Z,9Z,12Z,15Z,18Z,21Z)-3-Hydroxytetracosahexaenoyl-CoA + NAD+ <=> (6Z,9Z,12Z,15Z,18Z,21Z)-3-Oxotetracosahexaenoyl-CoA + NADH + H+ (R07936, EC 1.1.1.-). Catalysed by (3R)-3-hydroxyacyl-CoA dehydrogenase / 3a,7a,12a-trihydroxy-5b-cholest-24-enoyl-CoA hydratase / enoyl-CoA hydratase 2: Mfe2.
Step 4: (6Z,9Z,12Z,15Z,18Z,21Z)-3-Oxotetracosahexaenoyl-CoA => (4Z,7Z,10Z,13Z,16Z,19Z)-Docosahexaenoyl-CoA. (4Z,7Z,10Z,13Z,16Z,19Z)-Docosahexaenoyl-CoA + Acetyl-CoA <=> CoA + (6Z,9Z,12Z,15Z,18Z,21Z)-3-Oxotetracosahexaenoyl-CoA (R07937, EC 2.3.1.176). Catalysed by sterol carrier protein 2: ScpX (100161454).
Step 5: New starting compound: (6Z,9Z,12Z,15Z,18Z)-Tetracosapentaenoyl-CoA => (2E,6Z,9Z,12Z,15Z,18Z)-Tetracosahexaenoyl-CoA. (6Z,9Z,12Z,15Z,18Z)-Tetracosapentaenoyl-CoA + Oxygen <=> (2E,6Z,9Z,12Z,15Z,18Z)-Tetracosahexaenoyl-CoA + Hydrogen peroxide (R07950, EC 1.3.3.6). Catalysed by acyl-CoA oxidase: 100159207, 100163509, 100168090.
Step 6: (2E,6Z,9Z,12Z,15Z,18Z)-Tetracosahexaenoyl-CoA => (3R,6Z,9Z,12Z,15Z,18Z)-3-Hydroxytetracosapentaenoyl-CoA. (3R,6Z,9Z,12Z,15Z,18Z)-3-Hydroxytetracosapentaenoyl-CoA <=> (2E,6Z,9Z,12Z,15Z,18Z)-Tetracosahexaenoyl-CoA + H2O (R07951, EC 4.2.1.119). Catalysed by (3R)-3-hydroxyacyl-CoA dehydrogenase / 3a,7a,12a-trihydroxy-5b-cholest-24-enoyl-CoA hydratase / enoyl-CoA hydratase 2: Mfe2.
Step 7: (3R,6Z,9Z,12Z,15Z,18Z)-3-Hydroxytetracosapentaenoyl-CoA => (6Z,9Z,12Z,15Z,18Z)-3-Oxotetracosapentaenoyl-CoA. (3R,6Z,9Z,12Z,15Z,18Z)-3-Hydroxytetracosapentaenoyl-CoA + NAD+ <=> (6Z,9Z,12Z,15Z,18Z)-3-Oxotetracosapentaenoyl-CoA + NADH + H+ (R07952, EC 1.1.1.-). Catalysed by (3R)-3-hydroxyacyl-CoA dehydrogenase / 3a,7a,12a-trihydroxy-5b-cholest-24-enoyl-CoA hydratase / enoyl-CoA hydratase 2: Mfe2.
Step 8: (6Z,9Z,12Z,15Z,18Z)-3-Oxotetracosapentaenoyl-CoA => (4Z,7Z,10Z,13Z,16Z)-Docosapentaenoyl-CoA. (4Z,7Z,10Z,13Z,16Z)-Docosapentaenoyl-CoA + Acetyl-CoA <=> CoA + (6Z,9Z,12Z,15Z,18Z)-3-Oxotetracosapentaenoyl-CoA (R07953, EC 2.3.1.176). Catalysed by sterol carrier protein 2: ScpX.

Reaction sequence 5
Step 1: Acetyl-CoA => Malonyl-CoA. ATP + Acetyl-CoA + HCO3- <=> ADP + Orthophosphate + Malonyl-CoA (R00742, EC 6.4.1.2). Catalysed by acetyl-CoA carboxylase / biotin carboxylase 1: ACC (100164739).
Step 2: Malonyl-CoA => Malonyl-[acyl-carrier protein]. Malonyl-CoA + Acyl-carrier protein <=> CoA + Malonyl-[acyl-carrier protein] (R01626, EC 2.3.1.39, 2.3.1.85). Catalysed by [acyl-carrier-protein] S-malonyltransferase: 100159339, 100573882; fatty acid synthase, animal type: 100158855, 100158857, 100159146, 100160920, 100162692, 100163154, 100164777, FASN3, 100166618, 100167255, 100570193, 103308252, 115033631.
Step 3: From the substrate of step 1: Acetyl-CoA => Acetyl-[acyl-carrier protein]. Acetyl-CoA + Acyl-carrier protein <=> CoA + Acetyl-[acyl-carrier protein] (R01624, EC 2.3.1.85). Catalysed by fatty acid synthase, animal type: 100158855, 100158857, 100159146, 100160920, 100162692, 100163154, 100164777, FASN3, 100166618, 100167255, 100570193, 103308252, 115033631.
Step 4: Acetyl-[acyl-carrier protein] + Malonyl-[acyl-carrier protein] => Acetoacetyl-[acp]. Reaction R04355 (100158855, 100158857, 100159146, 100160920, 100162692, 100163154, 100164777, FASN3, 100166618, 100167255, 100570193, 103308252, 115033631, 100569234), as in step 1 of reaction sequence 1.

Further reactions
Hexadecanoic acid => Palmitoyl-CoA. ATP + Hexadecanoic acid + CoA <=> AMP + Palmitoyl-CoA + Diphosphate (R01280, EC 6.2.1.3). Catalysed by long-chain-fatty-acid---CoA ligase: 100159821, Acsl (100160080); long-chain-fatty-acid---CoA ligase: bgm (100164756).
Hexadecanoyl-[acp] => Hexadecanoic acid. Hexadecanoyl-[acp] + H2O <=> Acyl-carrier protein + Hexadecanoic acid (R01706, EC 2.3.1.85). Catalysed by fatty acid synthase, animal type: 100158855, 100158857, 100159146, 100160920, 100162692, 100163154, 100164777, FASN3, 100166618, 100167255, 100570193, 103308252, 115033631.
Hexadecanoyl-[acp] => 3-Oxostearoyl-[acp]. Hexadecanoyl-[acp] + Malonyl-[acyl-carrier protein] <=> 3-Oxostearoyl-[acp] + Acyl-carrier protein + CO2 (R07762, EC 2.3.1.179, 2.3.1.199). Catalysed by 3-oxoacyl-[acyl-carrier-protein] synthase II: 100569234; elongation of very long chain fatty acids protein 6: Baldspot (100169450).
Palmitoyl-CoA => Hexadecanoic acid. Palmitoyl-CoA + H2O <=> CoA + Hexadecanoic acid (R01274, EC 3.1.2.22). Catalysed by palmitoyl-protein thioesterase: Ppt2 (100163656), Ppt1 (100164869).
Palmitoyl-CoA => 3-Oxostearoyl-CoA. Malonyl-CoA + Palmitoyl-CoA <=> 3-Oxostearoyl-CoA + CoA + CO2 (R07758, EC 2.3.1.199). Catalysed by elongation of very long chain fatty acids protein 6: Baldspot.
3-Oxostearoyl-CoA => 3-Hydroxyoctadecanoyl-CoA. 3-Oxostearoyl-CoA + NADPH + H+ <=> 3-Hydroxyoctadecanoyl-CoA + NADP+ (R07759, EC 1.1.1.330). Catalysed by 17beta-estradiol 17-dehydrogenase / very-long-chain 3-oxoacyl-CoA reductase: 100165431, 100167470.
3-Hydroxyoctadecanoyl-CoA => (2E)-Octadecenoyl-CoA. 3-Hydroxyoctadecanoyl-CoA <=> (2E)-Octadecenoyl-CoA + H2O (R07760, EC 4.2.1.134). Catalysed by very-long-chain (3R)-3-hydroxyacyl-CoA dehydratase: 100144797.
Links Stearoyl-CoA and Oleoyl-CoA. Stearoyl-CoA + 2 Ferrocytochrome b5 + Oxygen + 2 H+ <=> Oleoyl-CoA + 2 Ferricytochrome b5 + 2 H2O (R02222, EC 1.14.19.1). Catalysed by stearoyl-CoA desaturase (Delta-9 desaturase): 100145824, 100163281, 100165504, 100165835, 100166546, 100168230, 100168607, 100169208, 100169386.
L-Palmitoylcarnitine => Palmitoyl-CoA. Palmitoyl-CoA + L-Carnitine <=> CoA + L-Palmitoylcarnitine (R01923, EC 2.3.1.21). Catalysed by carnitine O-palmitoyltransferase 1, liver isoform: whd (100164300); carnitine O-palmitoyltransferase 2: CPT2 (100159310).
Malonate => Malonyl-CoA. ATP + Malonate + CoA <=> AMP + Diphosphate + Malonyl-CoA (R12300, EC 6.2.1.76, 6.2.1.-). Catalysed by malonyl-CoA/methylmalonyl-CoA synthetase: Acsf3 (100168625).

Other genes on the map
100160501: elongation of very long chain fatty acids protein 4 [K10249; EC 2.3.1.199]
100569447: elongation of very long chain fatty acids protein 4 [K10249; EC 2.3.1.199]
100569605: elongation of very long chain fatty acids protein 4-like isoform X1 [K10249; EC 2.3.1.199]
100571105: elongation of very long chain fatty acids protein 4-like [K10249; EC 2.3.1.199]
100571500: elongation of very long chain fatty acids protein 4 [K10249; EC 2.3.1.199]
100574502: elongation of very long chain fatty acids protein 4 [K10249; EC 2.3.1.199]
107884928: elongation of very long chain fatty acids protein 4-like [K10249; EC 2.3.1.199]
100161792: elongation of very long chain fatty acids protein AAEL008004 isoform X2 [K10250; EC 2.3.1.199]
100162176: uncharacterized protein LOC100162176 [K10250; EC 2.3.1.199]
100163970: elongation of very long chain fatty acids protein AAEL008004 [K10250; EC 2.3.1.199]
100163976: elongation of very long chain fatty acids protein AAEL008004 [K10250; EC 2.3.1.199]
100164244: elongation of very long chain fatty acids protein AAEL008004-like [K10250; EC 2.3.1.199]
100166007: elongation of very long chain fatty acids protein AAEL008004 [K10250; EC 2.3.1.199]
100166278: estradiol 17-beta-dehydrogenase 8-like [K13370; EC 1.1.1.62, 1.1.1.239]

Name of this pathway: Fatty acid metabolism - Acyrthosiphon pisum (pea aphid)
KEGG pathway api01212
Class: Pathway map

Modules complete in this genome
beta-Oxidation, acyl-CoA synthesis (M00086)
Fatty acid biosynthesis, initiation (M00082)
Fatty acid biosynthesis, elongation (M00083)
Fatty acid elongation in mitochondria (M00085)
beta-Oxidation (M00087)
beta-Oxidation, peroxisome, VLCFA (M00861)
